One subsystem of S. cerevisiae genome-scale model (behzadk/ParaGEM), a genome-scale metabolic model of Saccharomyces cerevisiae S288C: 13 reactions and 15 genes.

1. Citrate synthase, mitochondrial, EC 2.3.3.1
   acetyl-CoA_C23H38N7O17P3S + oxaloacetate_C4H4O5 -> citrate_C6H8O7 + coenzyme A_C21H36N7O16P3S  (mitochondrion)
   Genes: CIT1 or CIT3

2. Aconitate hydratase, mitochondrial, EC 4.2.1.3
   citrate_C6H8O7 <-> isocitrate_C6H8O7  (mitochondrion)
   Genes: ACO2 or ACO1

3. Isocitrate dehydrogenase [NAD] subunit 1, mitochondrial, EC 1.1.1.41
   NAD(+)_C21H27N7O14P2 + isocitrate_C6H8O7 -> 2-oxoglutarate_C5H6O5 + CO2_CO2 + NADH_C21H29N7O14P2  (mitochondrion)
   Genes: IDH1 and IDH2

4. Alpha-ketoglutarate dehydrogenase, EC 1.2.4.2
   2-oxoglutarate_C5H6O5 + NAD(+)_C21H27N7O14P2 + coenzyme A_C21H36N7O16P3S -> CO2_CO2 + NADH_C21H29N7O14P2 + succinyl-CoA_C25H40N7O19P3S  (mitochondrion)
   Genes: KGD2 and LPD1 and KGD1

5. Succinyl-CoA ligase [ADP-forming] subunit beta, mitochondrial, EC 6.2.1.5
   ATP_C10H16N5O13P3 + coenzyme A_C21H36N7O16P3S + succinate_C4H6O4 <-> ADP_C10H15N5O10P2 + phosphate_H3O4P + succinyl-CoA_C25H40N7O19P3S  (mitochondrion)
   Genes: LSC2

6. Succinyl-CoA ligase [ADP-forming] subunit alpha, mitochondrial, EC 6.2.1.5
   ATP_C10H16N5O13P3 + coenzyme A_C21H36N7O16P3S + itaconate_C5H6O4 <-> ADP_C10H15N5O10P2 + itaconyl-CoA_C26H40N7O19P3S + phosphate_H3O4P  (mitochondrion)
   Genes: LSC1

7. Isocitrate dehydrogenase [NADP], mitochondrial, EC 1.1.1.42
   NADP(+)_C21H28N7O17P3 + isocitrate_C6H8O7 -> NADPH_C21H30N7O17P3 + oxalosuccinate_C6H6O7  (mitochondrion)
   Genes: IDP1

8. Isocitrate dehydrogenase [NADP], mitochondrial, EC 1.1.1.42
   oxalosuccinate_C6H6O7 -> 2-oxoglutarate_C5H6O5 + CO2_CO2  (mitochondrion)
   Genes: IDP1

9. Citrate synthase, peroxisomal, EC 2.3.3.1
   oxaloacetate_C4H4O5 + acetyl-CoA_C23H38N7O17P3S -> coenzyme A_C21H36N7O16P3S + citrate_C6H8O7  (peroxisome)
   Genes: CIT2

10. Isocitrate dehydrogenase [NADP], cytoplasmic, EC 1.1.1.42
   NADP(+)_C21H28N7O17P3 + isocitrate_C6H8O7 -> NADPH_C21H30N7O17P3 + oxalosuccinate_C6H6O7  (cytoplasm)
   Genes: IDP2

11. Isocitrate dehydrogenase [NADP], cytoplasmic, EC 1.1.1.42
   oxalosuccinate_C6H6O7 -> 2-oxoglutarate_C5H6O5 + CO2_CO2  (cytoplasm)
   Genes: IDP2

12. Isocitrate dehydrogenase [NADP], EC 1.1.1.42
   NADP(+)_C21H28N7O17P3 + isocitrate_C6H8O7 -> NADPH_C21H30N7O17P3 + oxalosuccinate_C6H6O7  (peroxisome)
   Genes: IDP3

13. Isocitrate dehydrogenase [NADP], EC 1.1.1.42
   oxalosuccinate_C6H6O7 -> 2-oxoglutarate_C5H6O5 + CO2_CO2  (peroxisome)
   Genes: IDP3

Subsystem: Citrate cycle (TCA cycle)